One subsystem of modelKMX_Humantransferin (edkerk/pcSecYeastSpecies), a genome-scale metabolic model of an organism or community that the file does not name: 21470 reactions and 269 genes (part 96 of 97).
The model file names no subsystems; reactions are grouped by the subsystem or pathway that their identifiers have in BiGG, VMH, KEGG or MetaCyc, so a group may be only a fragment of its pathway.

20848. r_1490_27_fwd_complex_formation
   KLMA_80068_folding [cell envelope] -> r 1490 27 fwd complex [cytoplasm]

20849. r_1490_27_rvs_complex_formation
   KLMA_80068_folding [cell envelope] -> r 1490 27 rvs complex [cytoplasm]

20850. r_1490_2_fwd_complex_formation
   KLMA_80174_folding [cell envelope] -> r 1490 2 fwd complex [cytoplasm]

20851. r_1490_2_rvs_complex_formation
   KLMA_80174_folding [cell envelope] -> r 1490 2 rvs complex [cytoplasm]

20852. r_1490_7_fwd_complex_formation
   KLMA_10789_folding [cell envelope] -> r 1490 7 fwd complex [cytoplasm]

20853. r_1490_7_rvs_complex_formation
   KLMA_10789_folding [cell envelope] -> r 1490 7 rvs complex [cytoplasm]

20854. r_1490_8_fwd_complex_formation
   KLMA_60531_folding [cell envelope] -> r 1490 8 fwd complex [cytoplasm]

20855. r_1490_8_rvs_complex_formation
   KLMA_60531_folding [cell envelope] -> r 1490 8 rvs complex [cytoplasm]

20856. r_1491_1_fwd_complex_formation
   KLMA_70354_folding [cell envelope] -> r 1491 1 fwd complex [cytoplasm]

20857. r_1491_1_rvs_complex_formation
   KLMA_70354_folding [cell envelope] -> r 1491 1 rvs complex [cytoplasm]

20858. r_1491_2_fwd_complex_formation
   KLMA_60531_folding [cell envelope] -> r 1491 2 fwd complex [cytoplasm]

20859. r_1491_2_rvs_complex_formation
   KLMA_60531_folding [cell envelope] -> r 1491 2 rvs complex [cytoplasm]

20860. r_1491_3_fwd_complex_formation
   KLMA_30093_folding [cell envelope] -> r 1491 3 fwd complex [cytoplasm]

20861. r_1491_3_rvs_complex_formation
   KLMA_30093_folding [cell envelope] -> r 1491 3 rvs complex [cytoplasm]

20862. r_1491_4_fwd_complex_formation
   KLMA_20795_folding [cell envelope] -> r 1491 4 fwd complex [cytoplasm]

20863. r_1491_4_rvs_complex_formation
   KLMA_20795_folding [cell envelope] -> r 1491 4 rvs complex [cytoplasm]

20864. r_1491_5_fwd_complex_formation
   KLMA_50433_folding [cell envelope] -> r 1491 5 fwd complex [cytoplasm]

20865. r_1491_5_rvs_complex_formation
   KLMA_50433_folding [cell envelope] -> r 1491 5 rvs complex [cytoplasm]

20866. r_1491_6_fwd_complex_formation
   KLMA_80068_folding [cell envelope] -> r 1491 6 fwd complex [cytoplasm]

20867. r_1491_6_rvs_complex_formation
   KLMA_80068_folding [cell envelope] -> r 1491 6 rvs complex [cytoplasm]

20868. r_1492_10_fwd_complex_formation
   KLMA_40096_folding [cell envelope] -> r 1492 10 fwd complex [cytoplasm]

20869. r_1492_10_rvs_complex_formation
   KLMA_40096_folding [cell envelope] -> r 1492 10 rvs complex [cytoplasm]

20870. r_1492_11_fwd_complex_formation
   KLMA_20544_folding [cell envelope] -> r 1492 11 fwd complex [cytoplasm]

20871. r_1492_11_rvs_complex_formation
   KLMA_20544_folding [cell envelope] -> r 1492 11 rvs complex [cytoplasm]

20872. r_1492_12_fwd_complex_formation
   KLMA_20151_folding [cell envelope] -> r 1492 12 fwd complex [cytoplasm]

20873. r_1492_12_rvs_complex_formation
   KLMA_20151_folding [cell envelope] -> r 1492 12 rvs complex [cytoplasm]

20874. r_1492_13_fwd_complex_formation
   KLMA_40084_folding [cell envelope] -> r 1492 13 fwd complex [cytoplasm]

20875. r_1492_13_rvs_complex_formation
   KLMA_40084_folding [cell envelope] -> r 1492 13 rvs complex [cytoplasm]

20876. r_1492_14_fwd_complex_formation
   KLMA_50139_folding [cell envelope] -> r 1492 14 fwd complex [cytoplasm]

20877. r_1492_14_rvs_complex_formation
   KLMA_50139_folding [cell envelope] -> r 1492 14 rvs complex [cytoplasm]

20878. r_1492_6_fwd_complex_formation
   KLMA_80071_folding [cell envelope] -> r 1492 6 fwd complex [cytoplasm]

20879. r_1492_6_rvs_complex_formation
   KLMA_80071_folding [cell envelope] -> r 1492 6 rvs complex [cytoplasm]

20880. r_1492_8_fwd_complex_formation
   KLMA_50233_folding [cell envelope] -> r 1492 8 fwd complex [cytoplasm]

20881. r_1492_8_rvs_complex_formation
   KLMA_50233_folding [cell envelope] -> r 1492 8 rvs complex [cytoplasm]

20882. r_1493_10_fwd_complex_formation
   KLMA_30001_folding [cell envelope] -> r 1493 10 fwd complex [cytoplasm]

20883. r_1493_10_rvs_complex_formation
   KLMA_30001_folding [cell envelope] -> r 1493 10 rvs complex [cytoplasm]

20884. r_1493_11_fwd_complex_formation
   KLMA_50001_folding [cell envelope] -> r 1493 11 fwd complex [cytoplasm]

20885. r_1493_11_rvs_complex_formation
   KLMA_50001_folding [cell envelope] -> r 1493 11 rvs complex [cytoplasm]

20886. r_1493_13_fwd_complex_formation
   KLMA_60558_folding [cell envelope] -> r 1493 13 fwd complex [cytoplasm]

20887. r_1493_13_rvs_complex_formation
   KLMA_60558_folding [cell envelope] -> r 1493 13 rvs complex [cytoplasm]

20888. r_1493_14_fwd_complex_formation
   KLMA_70001_folding [cell envelope] -> r 1493 14 fwd complex [cytoplasm]

20889. r_1493_14_rvs_complex_formation
   KLMA_70001_folding [cell envelope] -> r 1493 14 rvs complex [cytoplasm]

20890. r_1493_15_fwd_complex_formation
   KLMA_50233_folding [cell envelope] -> r 1493 15 fwd complex [cytoplasm]

20891. r_1493_15_rvs_complex_formation
   KLMA_50233_folding [cell envelope] -> r 1493 15 rvs complex [cytoplasm]

20892. r_1493_17_fwd_complex_formation
   KLMA_40096_folding [cell envelope] -> r 1493 17 fwd complex [cytoplasm]

20893. r_1493_17_rvs_complex_formation
   KLMA_40096_folding [cell envelope] -> r 1493 17 rvs complex [cytoplasm]

20894. r_1493_18_fwd_complex_formation
   KLMA_20544_folding [cell envelope] -> r 1493 18 fwd complex [cytoplasm]

20895. r_1493_18_rvs_complex_formation
   KLMA_20544_folding [cell envelope] -> r 1493 18 rvs complex [cytoplasm]

20896. r_1493_19_fwd_complex_formation
   KLMA_20151_folding [cell envelope] -> r 1493 19 fwd complex [cytoplasm]

20897. r_1493_19_rvs_complex_formation
   KLMA_20151_folding [cell envelope] -> r 1493 19 rvs complex [cytoplasm]

20898. r_1493_1_fwd_complex_formation
   KLMA_80174_folding [cell envelope] -> r 1493 1 fwd complex [cytoplasm]

20899. r_1493_1_rvs_complex_formation
   KLMA_80174_folding [cell envelope] -> r 1493 1 rvs complex [cytoplasm]

20900. r_1493_20_fwd_complex_formation
   KLMA_40084_folding [cell envelope] -> r 1493 20 fwd complex [cytoplasm]

20901. r_1493_20_rvs_complex_formation
   KLMA_40084_folding [cell envelope] -> r 1493 20 rvs complex [cytoplasm]

20902. r_1493_21_fwd_complex_formation
   KLMA_50139_folding [cell envelope] -> r 1493 21 fwd complex [cytoplasm]

20903. r_1493_21_rvs_complex_formation
   KLMA_50139_folding [cell envelope] -> r 1493 21 rvs complex [cytoplasm]

20904. r_1493_6_fwd_complex_formation
   KLMA_10789_folding [cell envelope] -> r 1493 6 fwd complex [cytoplasm]

20905. r_1493_6_rvs_complex_formation
   KLMA_10789_folding [cell envelope] -> r 1493 6 rvs complex [cytoplasm]

20906. r_1493_8_fwd_complex_formation
   KLMA_80071_folding [cell envelope] -> r 1493 8 fwd complex [cytoplasm]

20907. r_1493_8_rvs_complex_formation
   KLMA_80071_folding [cell envelope] -> r 1493 8 rvs complex [cytoplasm]

20908. r_1493_9_fwd_complex_formation
   KLMA_10009_folding [cell envelope] -> r 1493 9 fwd complex [cytoplasm]

20909. r_1493_9_rvs_complex_formation
   KLMA_10009_folding [cell envelope] -> r 1493 9 rvs complex [cytoplasm]

20910. r_1494_10_fwd_complex_formation
   KLMA_30001_folding [cell envelope] -> r 1494 10 fwd complex [cytoplasm]

20911. r_1494_10_rvs_complex_formation
   KLMA_30001_folding [cell envelope] -> r 1494 10 rvs complex [cytoplasm]

20912. r_1494_11_fwd_complex_formation
   KLMA_50001_folding [cell envelope] -> r 1494 11 fwd complex [cytoplasm]

20913. r_1494_11_rvs_complex_formation
   KLMA_50001_folding [cell envelope] -> r 1494 11 rvs complex [cytoplasm]

20914. r_1494_13_fwd_complex_formation
   KLMA_60558_folding [cell envelope] -> r 1494 13 fwd complex [cytoplasm]

20915. r_1494_13_rvs_complex_formation
   KLMA_60558_folding [cell envelope] -> r 1494 13 rvs complex [cytoplasm]

20916. r_1494_14_fwd_complex_formation
   KLMA_70001_folding [cell envelope] -> r 1494 14 fwd complex [cytoplasm]

20917. r_1494_14_rvs_complex_formation
   KLMA_70001_folding [cell envelope] -> r 1494 14 rvs complex [cytoplasm]

20918. r_1494_15_fwd_complex_formation
   KLMA_50233_folding [cell envelope] -> r 1494 15 fwd complex [cytoplasm]

20919. r_1494_15_rvs_complex_formation
   KLMA_50233_folding [cell envelope] -> r 1494 15 rvs complex [cytoplasm]

20920. r_1494_17_fwd_complex_formation
   KLMA_40096_folding [cell envelope] -> r 1494 17 fwd complex [cytoplasm]

20921. r_1494_17_rvs_complex_formation
   KLMA_40096_folding [cell envelope] -> r 1494 17 rvs complex [cytoplasm]

20922. r_1494_18_fwd_complex_formation
   KLMA_20544_folding [cell envelope] -> r 1494 18 fwd complex [cytoplasm]

20923. r_1494_18_rvs_complex_formation
   KLMA_20544_folding [cell envelope] -> r 1494 18 rvs complex [cytoplasm]

20924. r_1494_19_fwd_complex_formation
   KLMA_20151_folding [cell envelope] -> r 1494 19 fwd complex [cytoplasm]

20925. r_1494_19_rvs_complex_formation
   KLMA_20151_folding [cell envelope] -> r 1494 19 rvs complex [cytoplasm]

20926. r_1494_1_fwd_complex_formation
   KLMA_80174_folding [cell envelope] -> r 1494 1 fwd complex [cytoplasm]

20927. r_1494_1_rvs_complex_formation
   KLMA_80174_folding [cell envelope] -> r 1494 1 rvs complex [cytoplasm]

20928. r_1494_20_fwd_complex_formation
   KLMA_40084_folding [cell envelope] -> r 1494 20 fwd complex [cytoplasm]

20929. r_1494_20_rvs_complex_formation
   KLMA_40084_folding [cell envelope] -> r 1494 20 rvs complex [cytoplasm]

20930. r_1494_21_fwd_complex_formation
   KLMA_50139_folding [cell envelope] -> r 1494 21 fwd complex [cytoplasm]

20931. r_1494_21_rvs_complex_formation
   KLMA_50139_folding [cell envelope] -> r 1494 21 rvs complex [cytoplasm]

20932. r_1494_6_fwd_complex_formation
   KLMA_10789_folding [cell envelope] -> r 1494 6 fwd complex [cytoplasm]

20933. r_1494_6_rvs_complex_formation
   KLMA_10789_folding [cell envelope] -> r 1494 6 rvs complex [cytoplasm]

20934. r_1494_8_fwd_complex_formation
   KLMA_80071_folding [cell envelope] -> r 1494 8 fwd complex [cytoplasm]

20935. r_1494_8_rvs_complex_formation
   KLMA_80071_folding [cell envelope] -> r 1494 8 rvs complex [cytoplasm]

20936. r_1494_9_fwd_complex_formation
   KLMA_10009_folding [cell envelope] -> r 1494 9 fwd complex [cytoplasm]

20937. r_1494_9_rvs_complex_formation
   KLMA_10009_folding [cell envelope] -> r 1494 9 rvs complex [cytoplasm]

20938. r_1495_10_fwd_complex_formation
   KLMA_80068_folding [cell envelope] -> r 1495 10 fwd complex [cytoplasm]

20939. r_1495_10_rvs_complex_formation
   KLMA_80068_folding [cell envelope] -> r 1495 10 rvs complex [cytoplasm]

20940. r_1495_1_fwd_complex_formation
   KLMA_70354_folding [cell envelope] -> r 1495 1 fwd complex [cytoplasm]

20941. r_1495_1_rvs_complex_formation
   KLMA_70354_folding [cell envelope] -> r 1495 1 rvs complex [cytoplasm]

20942. r_1495_2_fwd_complex_formation
   KLMA_60531_folding [cell envelope] -> r 1495 2 fwd complex [cytoplasm]

20943. r_1495_2_rvs_complex_formation
   KLMA_60531_folding [cell envelope] -> r 1495 2 rvs complex [cytoplasm]

20944. r_1495_4_fwd_complex_formation
   KLMA_60041_folding [cell envelope] -> r 1495 4 fwd complex [cytoplasm]

20945. r_1495_4_rvs_complex_formation
   KLMA_60041_folding [cell envelope] -> r 1495 4 rvs complex [cytoplasm]

20946. r_1495_5_fwd_complex_formation
   KLMA_30093_folding [cell envelope] -> r 1495 5 fwd complex [cytoplasm]

20947. r_1495_5_rvs_complex_formation
   KLMA_30093_folding [cell envelope] -> r 1495 5 rvs complex [cytoplasm]

20948. r_1495_6_fwd_complex_formation
   KLMA_20795_folding [cell envelope] -> r 1495 6 fwd complex [cytoplasm]

20949. r_1495_6_rvs_complex_formation
   KLMA_20795_folding [cell envelope] -> r 1495 6 rvs complex [cytoplasm]

20950. r_1495_7_fwd_complex_formation
   KLMA_20485_folding [cell envelope] -> r 1495 7 fwd complex [cytoplasm]

20951. r_1495_7_rvs_complex_formation
   KLMA_20485_folding [cell envelope] -> r 1495 7 rvs complex [cytoplasm]

20952. r_1495_9_fwd_complex_formation
   KLMA_50433_folding [cell envelope] -> r 1495 9 fwd complex [cytoplasm]

20953. r_1495_9_rvs_complex_formation
   KLMA_50433_folding [cell envelope] -> r 1495 9 rvs complex [cytoplasm]

20954. r_1496_10_fwd_complex_formation
   KLMA_80068_folding [cell envelope] -> r 1496 10 fwd complex [cytoplasm]

20955. r_1496_10_rvs_complex_formation
   KLMA_80068_folding [cell envelope] -> r 1496 10 rvs complex [cytoplasm]

20956. r_1496_1_fwd_complex_formation
   KLMA_70354_folding [cell envelope] -> r 1496 1 fwd complex [cytoplasm]

20957. r_1496_1_rvs_complex_formation
   KLMA_70354_folding [cell envelope] -> r 1496 1 rvs complex [cytoplasm]

20958. r_1496_2_fwd_complex_formation
   KLMA_60531_folding [cell envelope] -> r 1496 2 fwd complex [cytoplasm]

20959. r_1496_2_rvs_complex_formation
   KLMA_60531_folding [cell envelope] -> r 1496 2 rvs complex [cytoplasm]

20960. r_1496_4_fwd_complex_formation
   KLMA_60041_folding [cell envelope] -> r 1496 4 fwd complex [cytoplasm]

20961. r_1496_4_rvs_complex_formation
   KLMA_60041_folding [cell envelope] -> r 1496 4 rvs complex [cytoplasm]

20962. r_1496_5_fwd_complex_formation
   KLMA_30093_folding [cell envelope] -> r 1496 5 fwd complex [cytoplasm]

20963. r_1496_5_rvs_complex_formation
   KLMA_30093_folding [cell envelope] -> r 1496 5 rvs complex [cytoplasm]

20964. r_1496_6_fwd_complex_formation
   KLMA_20795_folding [cell envelope] -> r 1496 6 fwd complex [cytoplasm]

20965. r_1496_6_rvs_complex_formation
   KLMA_20795_folding [cell envelope] -> r 1496 6 rvs complex [cytoplasm]

20966. r_1496_7_fwd_complex_formation
   KLMA_20485_folding [cell envelope] -> r 1496 7 fwd complex [cytoplasm]

20967. r_1496_7_rvs_complex_formation
   KLMA_20485_folding [cell envelope] -> r 1496 7 rvs complex [cytoplasm]

20968. r_1496_8_fwd_complex_formation
   KLMA_20592_folding [cell envelope] -> r 1496 8 fwd complex [cytoplasm]

20969. r_1496_8_rvs_complex_formation
   KLMA_20592_folding [cell envelope] -> r 1496 8 rvs complex [cytoplasm]

20970. r_1496_9_fwd_complex_formation
   KLMA_50433_folding [cell envelope] -> r 1496 9 fwd complex [cytoplasm]

20971. r_1496_9_rvs_complex_formation
   KLMA_50433_folding [cell envelope] -> r 1496 9 rvs complex [cytoplasm]

20972. r_1497_1_fwd_complex_formation
   KLMA_10789_folding [cell envelope] -> r 1497 1 fwd complex [cytoplasm]

20973. r_1497_1_rvs_complex_formation
   KLMA_10789_folding [cell envelope] -> r 1497 1 rvs complex [cytoplasm]

20974. r_1497_2_fwd_complex_formation
   KLMA_50233_folding [cell envelope] -> r 1497 2 fwd complex [cytoplasm]

20975. r_1497_2_rvs_complex_formation
   KLMA_50233_folding [cell envelope] -> r 1497 2 rvs complex [cytoplasm]

20976. r_1497_3_fwd_complex_formation
   KLMA_40096_folding [cell envelope] -> r 1497 3 fwd complex [cytoplasm]

20977. r_1497_3_rvs_complex_formation
   KLMA_40096_folding [cell envelope] -> r 1497 3 rvs complex [cytoplasm]

20978. r_1497_4_fwd_complex_formation
   KLMA_20544_folding [cell envelope] -> r 1497 4 fwd complex [cytoplasm]

20979. r_1497_4_rvs_complex_formation
   KLMA_20544_folding [cell envelope] -> r 1497 4 rvs complex [cytoplasm]

20980. r_1499_1_fwd_complex_formation
   KLMA_10789_folding [cell envelope] -> r 1499 1 fwd complex [cytoplasm]

20981. r_1499_1_rvs_complex_formation
   KLMA_10789_folding [cell envelope] -> r 1499 1 rvs complex [cytoplasm]

20982. r_1499_2_fwd_complex_formation
   KLMA_50233_folding [cell envelope] -> r 1499 2 fwd complex [cytoplasm]

20983. r_1499_2_rvs_complex_formation
   KLMA_50233_folding [cell envelope] -> r 1499 2 rvs complex [cytoplasm]

20984. r_1499_3_fwd_complex_formation
   KLMA_40096_folding [cell envelope] -> r 1499 3 fwd complex [cytoplasm]

20985. r_1499_3_rvs_complex_formation
   KLMA_40096_folding [cell envelope] -> r 1499 3 rvs complex [cytoplasm]

20986. r_1499_4_fwd_complex_formation
   KLMA_20544_folding [cell envelope] -> r 1499 4 fwd complex [cytoplasm]

20987. r_1499_4_rvs_complex_formation
   KLMA_20544_folding [cell envelope] -> r 1499 4 rvs complex [cytoplasm]

20988. r_1500_1_fwd_complex_formation
   KLMA_20795_folding [cell envelope] -> r 1500 1 fwd complex [cytoplasm]

20989. r_1500_1_rvs_complex_formation
   KLMA_20795_folding [cell envelope] -> r 1500 1 rvs complex [cytoplasm]

20990. r_1500_2_fwd_complex_formation
   KLMA_20485_folding [cell envelope] -> r 1500 2 fwd complex [cytoplasm]

20991. r_1500_2_rvs_complex_formation
   KLMA_20485_folding [cell envelope] -> r 1500 2 rvs complex [cytoplasm]

20992. r_1501_2_fwd_complex_formation
   KLMA_30073_folding [cell envelope] -> r 1501 2 fwd complex [cytoplasm]

20993. r_1501_2_rvs_complex_formation
   KLMA_30073_folding [cell envelope] -> r 1501 2 rvs complex [cytoplasm]

20994. r_1504_1_fwd_complex_formation
   KLMA_60531_folding [cell envelope] -> r 1504 1 fwd complex [cytoplasm]

20995. r_1504_1_rvs_complex_formation
   KLMA_60531_folding [cell envelope] -> r 1504 1 rvs complex [cytoplasm]

20996. r_1504_2_fwd_complex_formation
   KLMA_30093_folding [cell envelope] -> r 1504 2 fwd complex [cytoplasm]

20997. r_1504_2_rvs_complex_formation
   KLMA_30093_folding [cell envelope] -> r 1504 2 rvs complex [cytoplasm]

20998. r_1504_3_fwd_complex_formation
   KLMA_20795_folding [cell envelope] -> r 1504 3 fwd complex [cytoplasm]

20999. r_1504_3_rvs_complex_formation
   KLMA_20795_folding [cell envelope] -> r 1504 3 rvs complex [cytoplasm]

21000. r_1504_4_fwd_complex_formation
   KLMA_20485_folding [cell envelope] -> r 1504 4 fwd complex [cytoplasm]

21001. r_1504_4_rvs_complex_formation
   KLMA_20485_folding [cell envelope] -> r 1504 4 rvs complex [cytoplasm]

21002. r_1504_5_fwd_complex_formation
   KLMA_50433_folding [cell envelope] -> r 1504 5 fwd complex [cytoplasm]

21003. r_1504_5_rvs_complex_formation
   KLMA_50433_folding [cell envelope] -> r 1504 5 rvs complex [cytoplasm]

21004. r_1505_1_fwd_complex_formation
   KLMA_60531_folding [cell envelope] -> r 1505 1 fwd complex [cytoplasm]

21005. r_1505_1_rvs_complex_formation
   KLMA_60531_folding [cell envelope] -> r 1505 1 rvs complex [cytoplasm]

21006. r_1505_2_fwd_complex_formation
   KLMA_30093_folding [cell envelope] -> r 1505 2 fwd complex [cytoplasm]

21007. r_1505_2_rvs_complex_formation
   KLMA_30093_folding [cell envelope] -> r 1505 2 rvs complex [cytoplasm]

21008. r_1505_3_fwd_complex_formation
   KLMA_20795_folding [cell envelope] -> r 1505 3 fwd complex [cytoplasm]

21009. r_1505_3_rvs_complex_formation
   KLMA_20795_folding [cell envelope] -> r 1505 3 rvs complex [cytoplasm]

21010. r_1505_4_fwd_complex_formation
   KLMA_20485_folding [cell envelope] -> r 1505 4 fwd complex [cytoplasm]

21011. r_1505_4_rvs_complex_formation
   KLMA_20485_folding [cell envelope] -> r 1505 4 rvs complex [cytoplasm]

21012. r_1505_5_fwd_complex_formation
   KLMA_50433_folding [cell envelope] -> r 1505 5 fwd complex [cytoplasm]

21013. r_1505_5_rvs_complex_formation
   KLMA_50433_folding [cell envelope] -> r 1505 5 rvs complex [cytoplasm]

21014. r_1506_1_fwd_complex_formation
   KLMA_10789_folding [cell envelope] -> r 1506 1 fwd complex [cytoplasm]

21015. r_1506_1_rvs_complex_formation
   KLMA_10789_folding [cell envelope] -> r 1506 1 rvs complex [cytoplasm]

21016. r_1506_2_fwd_complex_formation
   KLMA_50233_folding [cell envelope] -> r 1506 2 fwd complex [cytoplasm]

21017. r_1506_2_rvs_complex_formation
   KLMA_50233_folding [cell envelope] -> r 1506 2 rvs complex [cytoplasm]

21018. r_1506_3_fwd_complex_formation
   KLMA_40096_folding [cell envelope] -> r 1506 3 fwd complex [cytoplasm]

21019. r_1506_3_rvs_complex_formation
   KLMA_40096_folding [cell envelope] -> r 1506 3 rvs complex [cytoplasm]

21020. r_1506_4_fwd_complex_formation
   KLMA_20544_folding [cell envelope] -> r 1506 4 fwd complex [cytoplasm]

21021. r_1506_4_rvs_complex_formation
   KLMA_20544_folding [cell envelope] -> r 1506 4 rvs complex [cytoplasm]

21022. r_1507_1_fwd_complex_formation
   KLMA_60531_folding [cell envelope] -> r 1507 1 fwd complex [cytoplasm]

21023. r_1507_1_rvs_complex_formation
   KLMA_60531_folding [cell envelope] -> r 1507 1 rvs complex [cytoplasm]

21024. r_1507_2_fwd_complex_formation
   KLMA_30093_folding [cell envelope] -> r 1507 2 fwd complex [cytoplasm]

21025. r_1507_2_rvs_complex_formation
   KLMA_30093_folding [cell envelope] -> r 1507 2 rvs complex [cytoplasm]

21026. r_1507_3_fwd_complex_formation
   KLMA_20592_folding [cell envelope] -> r 1507 3 fwd complex [cytoplasm]

21027. r_1507_3_rvs_complex_formation
   KLMA_20592_folding [cell envelope] -> r 1507 3 rvs complex [cytoplasm]

21028. r_1507_5_fwd_complex_formation
   KLMA_80068_folding [cell envelope] -> r 1507 5 fwd complex [cytoplasm]

21029. r_1507_5_rvs_complex_formation
   KLMA_80068_folding [cell envelope] -> r 1507 5 rvs complex [cytoplasm]

21030. r_1508_1_fwd_complex_formation
   KLMA_60531_folding [cell envelope] -> r 1508 1 fwd complex [cytoplasm]

21031. r_1508_1_rvs_complex_formation
   KLMA_60531_folding [cell envelope] -> r 1508 1 rvs complex [cytoplasm]

21032. r_1508_2_fwd_complex_formation
   KLMA_30093_folding [cell envelope] -> r 1508 2 fwd complex [cytoplasm]

21033. r_1508_2_rvs_complex_formation
   KLMA_30093_folding [cell envelope] -> r 1508 2 rvs complex [cytoplasm]

21034. r_1508_3_fwd_complex_formation
   KLMA_20592_folding [cell envelope] -> r 1508 3 fwd complex [cytoplasm]

21035. r_1508_3_rvs_complex_formation
   KLMA_20592_folding [cell envelope] -> r 1508 3 rvs complex [cytoplasm]

21036. r_1508_5_fwd_complex_formation
   KLMA_80068_folding [cell envelope] -> r 1508 5 fwd complex [cytoplasm]

21037. r_1508_5_rvs_complex_formation
   KLMA_80068_folding [cell envelope] -> r 1508 5 rvs complex [cytoplasm]

21038. r_1559_13_complex_formation
   KLMA_60074_folding [cell envelope] -> r 1559 13 complex [cytoplasm]

21039. r_1559_14_complex_formation
   KLMA_10394_folding [cell envelope] -> r 1559 14 complex [cytoplasm]

21040. r_1559_15_complex_formation
   KLMA_10071_folding [cell envelope] -> r 1559 15 complex [cytoplasm]

21041. r_1559_16_complex_formation
   KLMA_80054_folding [cell envelope] -> r 1559 16 complex [cytoplasm]

21042. r_1559_19_complex_formation
   KLMA_30073_folding [cell envelope] -> r 1559 19 complex [cytoplasm]

21043. r_1559_22_complex_formation
   KLMA_50232_folding [cell envelope] -> r 1559 22 complex [cytoplasm]

21044. r_1559_25_complex_formation
   KLMA_10532_folding [cell envelope] -> r 1559 25 complex [cytoplasm]

21045. r_1559_8_complex_formation
   KLMA_40123_folding [cell envelope] -> r 1559 8 complex [cytoplasm]

21046. r_1560_13_complex_formation
   KLMA_60074_folding [cell envelope] -> r 1560 13 complex [cytoplasm]

21047. r_1560_14_complex_formation
   KLMA_10394_folding [cell envelope] -> r 1560 14 complex [cytoplasm]

21048. r_1560_15_complex_formation
   KLMA_10071_folding [cell envelope] -> r 1560 15 complex [cytoplasm]

21049. r_1560_16_complex_formation
   KLMA_80054_folding [cell envelope] -> r 1560 16 complex [cytoplasm]

21050. r_1560_19_complex_formation
   KLMA_30073_folding [cell envelope] -> r 1560 19 complex [cytoplasm]

21051. r_1560_22_complex_formation
   KLMA_50232_folding [cell envelope] -> r 1560 22 complex [cytoplasm]

21052. r_1560_25_complex_formation
   KLMA_10532_folding [cell envelope] -> r 1560 25 complex [cytoplasm]

21053. r_1560_8_complex_formation
   KLMA_40123_folding [cell envelope] -> r 1560 8 complex [cytoplasm]

21054. r_1562_10_fwd_complex_formation
   KLMA_50362_folding [cell envelope] -> r 1562 10 fwd complex [cytoplasm]

21055. r_1562_10_rvs_complex_formation
   KLMA_50362_folding [cell envelope] -> r 1562 10 rvs complex [cytoplasm]

21056. r_1562_12_fwd_complex_formation
   KLMA_20580_folding [cell envelope] -> r 1562 12 fwd complex [cytoplasm]

21057. r_1562_12_rvs_complex_formation
   KLMA_20580_folding [cell envelope] -> r 1562 12 rvs complex [cytoplasm]

21058. r_1562_19_fwd_complex_formation
   KLMA_50363_folding [cell envelope] -> r 1562 19 fwd complex [cytoplasm]

21059. r_1562_19_rvs_complex_formation
   KLMA_50363_folding [cell envelope] -> r 1562 19 rvs complex [cytoplasm]

21060. r_1562_24_fwd_complex_formation
   KLMA_40096_folding [cell envelope] -> r 1562 24 fwd complex [cytoplasm]

21061. r_1562_24_rvs_complex_formation
   KLMA_40096_folding [cell envelope] -> r 1562 24 rvs complex [cytoplasm]

21062. r_1562_25_fwd_complex_formation
   KLMA_20544_folding [cell envelope] -> r 1562 25 fwd complex [cytoplasm]

21063. r_1562_25_rvs_complex_formation
   KLMA_20544_folding [cell envelope] -> r 1562 25 rvs complex [cytoplasm]

21064. r_1562_5_fwd_complex_formation
   KLMA_80389_folding [cell envelope] -> r 1562 5 fwd complex [cytoplasm]

21065. r_1562_5_rvs_complex_formation
   KLMA_80389_folding [cell envelope] -> r 1562 5 rvs complex [cytoplasm]

21066. r_1562_8_fwd_complex_formation
   KLMA_50360_folding [cell envelope] -> r 1562 8 fwd complex [cytoplasm]

21067. r_1562_8_rvs_complex_formation
   KLMA_50360_folding [cell envelope] -> r 1562 8 rvs complex [cytoplasm]

21068. r_1562_9_fwd_complex_formation
   KLMA_50361_folding [cell envelope] -> r 1562 9 fwd complex [cytoplasm]

21069. r_1562_9_rvs_complex_formation
   KLMA_50361_folding [cell envelope] -> r 1562 9 rvs complex [cytoplasm]

21070. r_1568_10_fwd_complex_formation
   KLMA_50362_folding [cell envelope] -> r 1568 10 fwd complex [cytoplasm]

21071. r_1568_10_rvs_complex_formation
   KLMA_50362_folding [cell envelope] -> r 1568 10 rvs complex [cytoplasm]

21072. r_1568_12_fwd_complex_formation
   KLMA_20580_folding [cell envelope] -> r 1568 12 fwd complex [cytoplasm]

21073. r_1568_12_rvs_complex_formation
   KLMA_20580_folding [cell envelope] -> r 1568 12 rvs complex [cytoplasm]

21074. r_1568_19_fwd_complex_formation
   KLMA_50363_folding [cell envelope] -> r 1568 19 fwd complex [cytoplasm]

21075. r_1568_19_rvs_complex_formation
   KLMA_50363_folding [cell envelope] -> r 1568 19 rvs complex [cytoplasm]

21076. r_1568_1_fwd_complex_formation
   KLMA_10545_folding [cell envelope] -> r 1568 1 fwd complex [cytoplasm]

21077. r_1568_1_rvs_complex_formation
   KLMA_10545_folding [cell envelope] -> r 1568 1 rvs complex [cytoplasm]

21078. r_1568_20_fwd_complex_formation
   KLMA_50364_folding [cell envelope] -> r 1568 20 fwd complex [cytoplasm]

21079. r_1568_20_rvs_complex_formation
   KLMA_50364_folding [cell envelope] -> r 1568 20 rvs complex [cytoplasm]

21080. r_1568_24_fwd_complex_formation
   KLMA_40096_folding [cell envelope] -> r 1568 24 fwd complex [cytoplasm]

21081. r_1568_24_rvs_complex_formation
   KLMA_40096_folding [cell envelope] -> r 1568 24 rvs complex [cytoplasm]

21082. r_1568_25_fwd_complex_formation
   KLMA_20544_folding [cell envelope] -> r 1568 25 fwd complex [cytoplasm]

21083. r_1568_25_rvs_complex_formation
   KLMA_20544_folding [cell envelope] -> r 1568 25 rvs complex [cytoplasm]

21084. r_1568_2_fwd_complex_formation
   KLMA_10546_folding [cell envelope] -> r 1568 2 fwd complex [cytoplasm]

21085. r_1568_2_rvs_complex_formation
   KLMA_10546_folding [cell envelope] -> r 1568 2 rvs complex [cytoplasm]

21086. r_1568_3_fwd_complex_formation
   KLMA_10547_folding [cell envelope] -> r 1568 3 fwd complex [cytoplasm]

21087. r_1568_3_rvs_complex_formation
   KLMA_10547_folding [cell envelope] -> r 1568 3 rvs complex [cytoplasm]

21088. r_1568_4_fwd_complex_formation
   KLMA_50032_folding [cell envelope] -> r 1568 4 fwd complex [cytoplasm]

21089. r_1568_4_rvs_complex_formation
   KLMA_50032_folding [cell envelope] -> r 1568 4 rvs complex [cytoplasm]

21090. r_1568_5_fwd_complex_formation
   KLMA_80389_folding [cell envelope] -> r 1568 5 fwd complex [cytoplasm]

21091. r_1568_5_rvs_complex_formation
   KLMA_80389_folding [cell envelope] -> r 1568 5 rvs complex [cytoplasm]

21092. r_1568_8_fwd_complex_formation
   KLMA_50360_folding [cell envelope] -> r 1568 8 fwd complex [cytoplasm]

21093. r_1568_8_rvs_complex_formation
   KLMA_50360_folding [cell envelope] -> r 1568 8 rvs complex [cytoplasm]

21094. r_1568_9_fwd_complex_formation
   KLMA_50361_folding [cell envelope] -> r 1568 9 fwd complex [cytoplasm]

21095. r_1568_9_rvs_complex_formation
   KLMA_50361_folding [cell envelope] -> r 1568 9 rvs complex [cytoplasm]

21096. r_1569_10_fwd_complex_formation
   KLMA_50362_folding [cell envelope] -> r 1569 10 fwd complex [cytoplasm]

21097. r_1569_10_rvs_complex_formation
   KLMA_50362_folding [cell envelope] -> r 1569 10 rvs complex [cytoplasm]

21098. r_1569_12_fwd_complex_formation
   KLMA_20580_folding [cell envelope] -> r 1569 12 fwd complex [cytoplasm]

21099. r_1569_12_rvs_complex_formation
   KLMA_20580_folding [cell envelope] -> r 1569 12 rvs complex [cytoplasm]

21100. r_1569_19_fwd_complex_formation
   KLMA_50363_folding [cell envelope] -> r 1569 19 fwd complex [cytoplasm]

21101. r_1569_19_rvs_complex_formation
   KLMA_50363_folding [cell envelope] -> r 1569 19 rvs complex [cytoplasm]

21102. r_1569_1_fwd_complex_formation
   KLMA_10545_folding [cell envelope] -> r 1569 1 fwd complex [cytoplasm]

21103. r_1569_1_rvs_complex_formation
   KLMA_10545_folding [cell envelope] -> r 1569 1 rvs complex [cytoplasm]

21104. r_1569_20_fwd_complex_formation
   KLMA_50364_folding [cell envelope] -> r 1569 20 fwd complex [cytoplasm]

21105. r_1569_20_rvs_complex_formation
   KLMA_50364_folding [cell envelope] -> r 1569 20 rvs complex [cytoplasm]

21106. r_1569_24_fwd_complex_formation
   KLMA_40096_folding [cell envelope] -> r 1569 24 fwd complex [cytoplasm]

21107. r_1569_24_rvs_complex_formation
   KLMA_40096_folding [cell envelope] -> r 1569 24 rvs complex [cytoplasm]

21108. r_1569_25_fwd_complex_formation
   KLMA_20544_folding [cell envelope] -> r 1569 25 fwd complex [cytoplasm]

21109. r_1569_25_rvs_complex_formation
   KLMA_20544_folding [cell envelope] -> r 1569 25 rvs complex [cytoplasm]

21110. r_1569_2_fwd_complex_formation
   KLMA_10546_folding [cell envelope] -> r 1569 2 fwd complex [cytoplasm]

21111. r_1569_2_rvs_complex_formation
   KLMA_10546_folding [cell envelope] -> r 1569 2 rvs complex [cytoplasm]

21112. r_1569_3_fwd_complex_formation
   KLMA_10547_folding [cell envelope] -> r 1569 3 fwd complex [cytoplasm]

21113. r_1569_3_rvs_complex_formation
   KLMA_10547_folding [cell envelope] -> r 1569 3 rvs complex [cytoplasm]

21114. r_1569_4_fwd_complex_formation
   KLMA_50032_folding [cell envelope] -> r 1569 4 fwd complex [cytoplasm]

21115. r_1569_4_rvs_complex_formation
   KLMA_50032_folding [cell envelope] -> r 1569 4 rvs complex [cytoplasm]

21116. r_1569_5_fwd_complex_formation
   KLMA_80389_folding [cell envelope] -> r 1569 5 fwd complex [cytoplasm]

21117. r_1569_5_rvs_complex_formation
   KLMA_80389_folding [cell envelope] -> r 1569 5 rvs complex [cytoplasm]

21118. r_1569_7_fwd_complex_formation
   KLMA_80273_folding [cell envelope] -> r 1569 7 fwd complex [cytoplasm]

21119. r_1569_7_rvs_complex_formation
   KLMA_80273_folding [cell envelope] -> r 1569 7 rvs complex [cytoplasm]

21120. r_1569_8_fwd_complex_formation
   KLMA_50360_folding [cell envelope] -> r 1569 8 fwd complex [cytoplasm]

21121. r_1569_8_rvs_complex_formation
   KLMA_50360_folding [cell envelope] -> r 1569 8 rvs complex [cytoplasm]

21122. r_1569_9_fwd_complex_formation
   KLMA_50361_folding [cell envelope] -> r 1569 9 fwd complex [cytoplasm]

21123. r_1569_9_rvs_complex_formation
   KLMA_50361_folding [cell envelope] -> r 1569 9 rvs complex [cytoplasm]

21124. r_1584_10_fwd_complex_formation
   KLMA_70001_folding [cell envelope] -> r 1584 10 fwd complex [cytoplasm]

21125. r_1584_10_rvs_complex_formation
   KLMA_70001_folding [cell envelope] -> r 1584 10 rvs complex [cytoplasm]

21126. r_1584_12_fwd_complex_formation
   KLMA_20151_folding [cell envelope] -> r 1584 12 fwd complex [cytoplasm]

21127. r_1584_12_rvs_complex_formation
   KLMA_20151_folding [cell envelope] -> r 1584 12 rvs complex [cytoplasm]

21128. r_1584_13_fwd_complex_formation
   KLMA_40084_folding [cell envelope] -> r 1584 13 fwd complex [cytoplasm]

21129. r_1584_13_rvs_complex_formation
   KLMA_40084_folding [cell envelope] -> r 1584 13 rvs complex [cytoplasm]

21130. r_1584_14_fwd_complex_formation
   KLMA_50139_folding [cell envelope] -> r 1584 14 fwd complex [cytoplasm]

21131. r_1584_14_rvs_complex_formation
   KLMA_50139_folding [cell envelope] -> r 1584 14 rvs complex [cytoplasm]

21132. r_1584_7_fwd_complex_formation
   KLMA_30001_folding [cell envelope] -> r 1584 7 fwd complex [cytoplasm]

21133. r_1584_7_rvs_complex_formation
   KLMA_30001_folding [cell envelope] -> r 1584 7 rvs complex [cytoplasm]

21134. r_1584_8_fwd_complex_formation
   KLMA_50001_folding [cell envelope] -> r 1584 8 fwd complex [cytoplasm]

21135. r_1584_8_rvs_complex_formation
   KLMA_50001_folding [cell envelope] -> r 1584 8 rvs complex [cytoplasm]

21136. r_1584_9_fwd_complex_formation
   KLMA_60558_folding [cell envelope] -> r 1584 9 fwd complex [cytoplasm]

21137. r_1584_9_rvs_complex_formation
   KLMA_60558_folding [cell envelope] -> r 1584 9 rvs complex [cytoplasm]

21138. r_1585_10_fwd_complex_formation
   KLMA_50362_folding [cell envelope] -> r 1585 10 fwd complex [cytoplasm]

21139. r_1585_10_rvs_complex_formation
   KLMA_50362_folding [cell envelope] -> r 1585 10 rvs complex [cytoplasm]

21140. r_1585_12_fwd_complex_formation
   KLMA_20580_folding [cell envelope] -> r 1585 12 fwd complex [cytoplasm]

21141. r_1585_12_rvs_complex_formation
   KLMA_20580_folding [cell envelope] -> r 1585 12 rvs complex [cytoplasm]

21142. r_1585_18_fwd_complex_formation
   KLMA_20638_folding [cell envelope] -> r 1585 18 fwd complex [cytoplasm]

21143. r_1585_18_rvs_complex_formation
   KLMA_20638_folding [cell envelope] -> r 1585 18 rvs complex [cytoplasm]

21144. r_1585_19_fwd_complex_formation
   KLMA_50363_folding [cell envelope] -> r 1585 19 fwd complex [cytoplasm]

21145. r_1585_19_rvs_complex_formation
   KLMA_50363_folding [cell envelope] -> r 1585 19 rvs complex [cytoplasm]

21146. r_1585_1_fwd_complex_formation
   KLMA_10545_folding [cell envelope] -> r 1585 1 fwd complex [cytoplasm]

21147. r_1585_1_rvs_complex_formation
   KLMA_10545_folding [cell envelope] -> r 1585 1 rvs complex [cytoplasm]

21148. r_1585_20_fwd_complex_formation
   KLMA_50364_folding [cell envelope] -> r 1585 20 fwd complex [cytoplasm]

21149. r_1585_20_rvs_complex_formation
   KLMA_50364_folding [cell envelope] -> r 1585 20 rvs complex [cytoplasm]

21150. r_1585_21_fwd_complex_formation
   KLMA_60507_folding [cell envelope] -> r 1585 21 fwd complex [cytoplasm]

21151. r_1585_21_rvs_complex_formation
   KLMA_60507_folding [cell envelope] -> r 1585 21 rvs complex [cytoplasm]

21152. r_1585_24_fwd_complex_formation
   KLMA_40096_folding [cell envelope] -> r 1585 24 fwd complex [cytoplasm]

21153. r_1585_24_rvs_complex_formation
   KLMA_40096_folding [cell envelope] -> r 1585 24 rvs complex [cytoplasm]

21154. r_1585_25_fwd_complex_formation
   KLMA_20544_folding [cell envelope] -> r 1585 25 fwd complex [cytoplasm]

21155. r_1585_25_rvs_complex_formation
   KLMA_20544_folding [cell envelope] -> r 1585 25 rvs complex [cytoplasm]

21156. r_1585_26_fwd_complex_formation
   KLMA_70145_folding [cell envelope] -> r 1585 26 fwd complex [cytoplasm]

21157. r_1585_26_rvs_complex_formation
   KLMA_70145_folding [cell envelope] -> r 1585 26 rvs complex [cytoplasm]

21158. r_1585_27_fwd_complex_formation
   KLMA_80101_folding [cell envelope] -> r 1585 27 fwd complex [cytoplasm]

21159. r_1585_27_rvs_complex_formation
   KLMA_80101_folding [cell envelope] -> r 1585 27 rvs complex [cytoplasm]

21160. r_1585_2_fwd_complex_formation
   KLMA_10546_folding [cell envelope] -> r 1585 2 fwd complex [cytoplasm]

21161. r_1585_2_rvs_complex_formation
   KLMA_10546_folding [cell envelope] -> r 1585 2 rvs complex [cytoplasm]

21162. r_1585_3_fwd_complex_formation
   KLMA_10547_folding [cell envelope] -> r 1585 3 fwd complex [cytoplasm]

21163. r_1585_3_rvs_complex_formation
   KLMA_10547_folding [cell envelope] -> r 1585 3 rvs complex [cytoplasm]

21164. r_1585_4_fwd_complex_formation
   KLMA_50032_folding [cell envelope] -> r 1585 4 fwd complex [cytoplasm]

21165. r_1585_4_rvs_complex_formation
   KLMA_50032_folding [cell envelope] -> r 1585 4 rvs complex [cytoplasm]

21166. r_1585_5_fwd_complex_formation
   KLMA_80389_folding [cell envelope] -> r 1585 5 fwd complex [cytoplasm]

21167. r_1585_5_rvs_complex_formation
   KLMA_80389_folding [cell envelope] -> r 1585 5 rvs complex [cytoplasm]

21168. r_1585_6_fwd_complex_formation
   KLMA_70003_folding [cell envelope] -> r 1585 6 fwd complex [cytoplasm]

21169. r_1585_6_rvs_complex_formation
   KLMA_70003_folding [cell envelope] -> r 1585 6 rvs complex [cytoplasm]

21170. r_1585_7_fwd_complex_formation
   KLMA_80273_folding [cell envelope] -> r 1585 7 fwd complex [cytoplasm]

21171. r_1585_7_rvs_complex_formation
   KLMA_80273_folding [cell envelope] -> r 1585 7 rvs complex [cytoplasm]

21172. r_1585_8_fwd_complex_formation
   KLMA_50360_folding [cell envelope] -> r 1585 8 fwd complex [cytoplasm]

21173. r_1585_8_rvs_complex_formation
   KLMA_50360_folding [cell envelope] -> r 1585 8 rvs complex [cytoplasm]

21174. r_1585_9_fwd_complex_formation
   KLMA_50361_folding [cell envelope] -> r 1585 9 fwd complex [cytoplasm]

21175. r_1585_9_rvs_complex_formation
   KLMA_50361_folding [cell envelope] -> r 1585 9 rvs complex [cytoplasm]

21176. r_1586_10_fwd_complex_formation
   KLMA_50362_folding [cell envelope] -> r 1586 10 fwd complex [cytoplasm]

21177. r_1586_10_rvs_complex_formation
   KLMA_50362_folding [cell envelope] -> r 1586 10 rvs complex [cytoplasm]

21178. r_1586_12_fwd_complex_formation
   KLMA_20580_folding [cell envelope] -> r 1586 12 fwd complex [cytoplasm]

21179. r_1586_12_rvs_complex_formation
   KLMA_20580_folding [cell envelope] -> r 1586 12 rvs complex [cytoplasm]

21180. r_1586_18_fwd_complex_formation
   KLMA_20638_folding [cell envelope] -> r 1586 18 fwd complex [cytoplasm]

21181. r_1586_18_rvs_complex_formation
   KLMA_20638_folding [cell envelope] -> r 1586 18 rvs complex [cytoplasm]

21182. r_1586_19_fwd_complex_formation
   KLMA_50363_folding [cell envelope] -> r 1586 19 fwd complex [cytoplasm]

21183. r_1586_19_rvs_complex_formation
   KLMA_50363_folding [cell envelope] -> r 1586 19 rvs complex [cytoplasm]

21184. r_1586_1_fwd_complex_formation
   KLMA_10545_folding [cell envelope] -> r 1586 1 fwd complex [cytoplasm]

Subsystem: Transport